JX_bin_26_pep (JianfengLiu1/Biohydrogen_GEMs_iMeta): Channel-type facilitator
Organism: an organism or community that the file does not name
1 reaction.
The model file names no subsystems; reactions are grouped by the subsystem or pathway that their identifiers have in BiGG, VMH, KEGG or MetaCyc, so a group may be only a fragment of its pathway.

Boundary reactions, cytosol, enters the system: Zinc.